Folate transport and metabolism - Thermosipho sp. 1063
KEGG pathway thp04981
Organism: Thermosipho sp. 1063 (Prokaryotes > Bacteria > Thermotogota > Thermosipho)
Genes are placed on KEGG's reference pathway by orthology. The organism may not use every step.
Class: Organismal Systems > Digestive system

Genes:
  BG95_03835: dihydrofolate reductase [K00287; EC 1.5.1.3]
  glyA (BG95_04865): serine hydroxymethyltransferase [K00600; EC 2.1.2.1]
  BG95_04760: homocysteine methyltransferase [K00548; EC 2.1.1.13]
